One subsystem of 2702.108 (emmamglass/bacterialvaginosis_interactions), a genome-scale metabolic model of Gardnerella vaginalis: 4 reactions and 11 genes.
The model file names no subsystems; reactions are grouped by the subsystem or pathway that their identifiers have in BiGG, VMH, KEGG or MetaCyc, so a group may be only a fragment of its pathway.
The model names genes by KEGG entries, such as gva:HMPREF0424_0054. These are probably homologs, not this organism's own genes.

reaction | equation | compartment | EC | gene rule | PMID
Hydrogen selenide:NADP+ oxidoreductase | Selenite + 3 NADPH + 4 H+ <=> Selenide + 3 H2O + 3 NADP | cytosol | 1.8.1.-, 1.8.1.9 | gva:HMPREF0424_0054 or ffa:FFWV33_10370 or sfu:Sfum_3874 or myv:G155_14230 | -
methaneselenol:NADP+ oxidoreductase | Methylselenic acid + 2 NADPH + 3 H+ <=> Methaneselenol + 2 H2O + 2 NADP | cytosol | 1.8.1.9 | gva:HMPREF0424_0054 or ffa:FFWV33_10370 or sfu:Sfum_3874 or myv:G155_14230 | -
5-methyltetrahydropteroyltri-L-glutamate:L-selenohomocysteine Se-methyltransferase | 5-Methyltetrahydropteroyltri-L-glutamate + Selenohomocysteine <=> Tetrahydropteroyltri-L-glutamate + Selenomethionine | cytosol | 2.1.1.13, 2.1.1.14 | daa:AKL17_2636 or gva:HMPREF0424_0934 | -
ATP:selenate adenylyltransferase | Selenate + ATP <=> PPi + Adenylylselenate | cytosol | 2.7.7.4 | azt:TSH58p_03810 or rpe:RPE_1761 or abq:ABAZ39_06030 or pcay:FRD00_13355 or pmob:HG718_01310 | -

Subsystem: Selenocompound metabolism